AGORA2 Lactococcus lactis subsp lactis YF11: Vitamin B2 metabolism
Organism: Lactococcus lactis subsp lactis YF11
13 reactions and 11 genes.
Reactions are grouped by the subsystem they have in other AGORA2 strains.

1. 3,4-Dihydroxy-2-butanone-4-phosphate synthase, EC 4.1.99.12
   D-ribulose 5-phosphate(2-) -> 3,4-dihydroxy-2-butanone 4-phosphate + Formate + proton  (cytoplasm)
   Genes: 1149132.3.916_6.peg

2. riboflavin synthase, EC 2.5.1.9
   4-(1-D-Ribitylamino)-5-aminouracil + 3,4-dihydroxy-2-butanone 4-phosphate -> 6,7-Dimethyl-8-(1-D-ribityl)lumazine + 2 Water + hydrogenphosphate  (cytoplasm)
   Genes: 1149132.3.917_8.peg

3. riboflavin synthase, EC 2.5.1.9
   2 6,7-Dimethyl-8-(1-D-ribityl)lumazine -> 4-(1-D-Ribitylamino)-5-aminouracil + Riboflavin  (cytoplasm)
   Genes: 1149132.3.915_10.peg

4. Riboflavin Kinase, EC 2.7.1.26
   ATP + Riboflavin -> ADP + FMN + proton  (cytoplasm)
   Genes: 1149132.3.995_17_19.peg

5. FMN Adenylyltransferase, EC 2.7.7.2
   ATP + FMN + proton -> Flavin adenine dinucleotide oxidized + Diphosphate  (cytoplasm)
   Genes: 1149132.3.995_17_19.peg

6. diaminohydroxyphosphoribosylaminopryrimidine deaminase (25drapp), EC 3.5.4.26
   2,5-Diamino-6-(ribosylamino)-4-(3H)-pyrimidinone 5-phosphate + Water + proton -> 5-Amino-6-(5-phosphoribosylamino)uracil + Ammonium  (cytoplasm)
   Genes: 1149132.3.914_2_5.peg

7. 5-amino-6-(5-phosphoribosylamino)uracil reductase, EC 1.1.1.193
   5-Amino-6-(5-phosphoribosylamino)uracil + proton + Nicotinamide adenine dinucleotide phosphate - reduced -> 5-Amino-6-(5-phosphoribitylamino)uracil + Nicotinamide adenine dinucleotide phosphate  (cytoplasm)
   Genes: 1149132.3.914_2_5.peg

8. pyrimidine phosphatase, EC 3.1.3.-
   5-Amino-6-(5-phosphoribitylamino)uracil + Water -> 4-(1-D-Ribitylamino)-5-aminouracil + hydrogenphosphate  (cytoplasm)

9. Ferroxidase, EC 1.16.3.1
   4 Fe2+ + 4 proton + O2 -> 4 Fe3+ + 2 Water  (cytoplasm)
   Genes: OUA_RS0110405

10. GTP cyclohydrolase II, EC 3.5.4.25
   GTP + 3 Water -> 2,5-Diamino-6-hydroxy-4-(5-phosphoribosylamino)-pyrimidine + Formate + 2 proton + Diphosphate  (cytoplasm)
   Genes: 1149132.3.916_6.peg

11. diaminohydroxyphosphoribosylaminopyrimidine deaminase, EC 3.5.4.26
   2,5-Diamino-6-hydroxy-4-(5-phosphoribosylamino)-pyrimidine + Water + proton -> 5-Amino-6-(5-phosphoribosylamino)uracil + Ammonium  (cytoplasm)
   Genes: OUA_RS0104660 and OUA_RS0104660

12. GTP diphosphokinase, EC 2.7.6.5
   ATP + GTP -> AMP + Guanosine 3-diphosphate 5-triphosphate + proton  (cytoplasm)
   Genes: OUA_RS0100415 or OUA_RS0101810 or OUA_RS0104120

13. 5-Nucleotidase (dTMP), EC 3.1.3.35, 3.1.3.5, 3.1.3.89
   Water + NMN -> hydrogenphosphate + N-Ribosylnicotinamide  (cytoplasm)
   Genes: OUA_RS0104905